One subsystem of 2702.93 (emmamglass/bacterialvaginosis_interactions), a genome-scale metabolic model of Gardnerella vaginalis: 62 reactions and 68 genes.
The model file names no subsystems; reactions are grouped by the subsystem or pathway that their identifiers have in BiGG, VMH, KEGG or MetaCyc, so a group may be only a fragment of its pathway.
Identifiers like btp:D805_1593 are KEGG genes, often of other species, which seem to stand in for this genome's matching genes.

1. 3.6.4.9-RXN, EC 3.6.1.15, 3.6.1.3, 3.6.1.5
   H2O + ATP => Phosphate + ADP + H+  (cytosol)
   Genes: btp:D805_1593 or cmq:B840_02390 or kqi:F1D05_01590 or cfm:BJL90_02685

2. 5'-Nucleotidase, EC 3.1.3.5
   AMP + H2O => Adenosine + Phosphate  (cytosol)
   Genes: bih:BIP78_1623 or ibu:IB211_02953c

3. N-Ribosyladenine Ribohydrolase, EC 3.2.2.1, 3.2.2.7
   H2O + Adenosine <=> Adenine + beta-D-Ribofuranose  (cytosol)
   Genes: csph:CSPHI_09785 or gva:HMPREF0424_0577 or bpsc:BBPC_0569

4. ADENPRIBOSYLTRAN-RXN, EC 2.4.2.7, 2.4.2.8
   PRPP + Adenine => PPi + AMP + H+  (cytosol)
   Genes: syf:Synpcc7942_2454 or pdo:PSDT_0803 or bsca:BBSC_0620

5. Amp Phosphoribohydrolase, EC 3.2.2.4
   H2O + AMP <=> alpha-D-Ribose 5-phosphate + Adenine  (cytosol)
   Genes: phei:NCTC12003_03069

6. Inosinase, EC 3.2.2.1, 3.2.2.2
   H2O + Inosine <=> HYXN + beta-D-Ribofuranose  (cytosol)
   Genes: csph:CSPHI_09785 or gva:HMPREF0424_0577 or bpsc:BBPC_0569

7. Hypoxanthine Phosphoribosyltransferase, EC 2.4.2.8
   PRPP + HYXN => PPi + H+ + IMP  (cytosol)
   Genes: bsca:BBSC_0620

8. IMP dehydrogenase, EC 1.1.1.205
   IMP + H2O + NAD <=> XMP + NADH + H+  (cytosol)
   Genes: sij:SCIP_0721 or sij:SCIP_0454 or mla:Mlab_1382

9. Xanthosine 5'-Phosphate Phosphohydrolase, EC 3.1.3.5
   H2O + XMP => Xanthosine + Phosphate  (cytosol)
   Genes: bih:BIP78_1623 or ibu:IB211_02953c

10. RXN0-363, EC 3.2.2.1, 3.2.2.8
   H2O + Xanthosine <=> D-Ribose + XAN  (cytosol)
   Genes: csph:CSPHI_09785 or gva:HMPREF0424_0577 or bpsc:BBPC_0569

11. Xmp:Pyrophosphate Phosphoribosyltransferase, EC 2.4.2.22, 2.4.2.8
   PRPP + XAN => PPi + H+ + XMP  (cytosol)
   Genes: sij:SCIP_0581 or bsca:BBSC_0620

12. Gmp Synthetase, EC 6.3.4.1, 6.3.5.2
   ATP + NH3 + XMP => PPi + AMP + 3 H+ + GMP  (cytosol)
   Genes: bang:BBAG_0182 or sij:SCIP_0558

13. 5'-AMP nucleotidase, EC 3.1.3.5
   GMP + H2O <=> Guanosine + Phosphate  (cytosol)
   Genes: bih:BIP78_1623 or ibu:IB211_02953c

14. Guanosine ribohydrolase, EC 3.2.2.1
   H2O + Guanosine <=> Guanine + beta-D-Ribofuranose  (cytosol)
   Genes: csph:CSPHI_09785 or gva:HMPREF0424_0577 or bpsc:BBPC_0569

15. Diphosphate 5-Phospho-Alpha-D-Ribosyltransferase, EC 2.4.2.22, 2.4.2.7, 2.4.2.8
   PRPP + Guanine => PPi + H+ + GMP  (cytosol)
   Genes: syf:Synpcc7942_2454 or pdo:PSDT_0803 or sij:SCIP_0581 or bsca:BBSC_0620

16. Guanylate Kinase, EC 2.7.4.8
   ATP + H+ + GMP <=> ADP + GDP  (cytosol)
   Genes: bll:BLJ_1403

17. Guanine Deaminase, EC 3.5.4.3
   H2O + H+ + Guanine => XAN + NH3  (cytosol)
   Genes: rru:Rru_A0650

18. GMP synthase, EC 6.3.5.2
   H2O + ATP + L-Glutamine + XMP => PPi + AMP + L-Glutamate + 3 H+ + GMP  (cytosol)
   Genes: bang:BBAG_0182 or sij:SCIP_0558

19. 5'-AMP nucleotidase, EC 3.1.3.5, 3.1.3.99
   H2O + IMP <=> Inosine + Phosphate  (cytosol)
   Genes: bih:BIP78_1623 or ibu:IB211_02953c

20. ADENYLOSUCCINATE-SYNTHASE-RXN, EC 6.3.4.4
   GTP + L-Aspartate + IMP => Adenylosuccinate + Phosphate + GDP + 2 H+  (cytosol)
   Genes: bgx:ESN35_00830

21. 6-N-(1,2-dicarboxyethyl)AMP AMP-lyase, EC 4.3.2.2
   Adenylosuccinate <=> AMP + Fumarate  (cytosol)
   Genes: pdo:PSDT_0450

22. 6-N-(1,2-Dicarboxyethyl)Amp Amp-Lyase, EC 4.3.2.2
   SAICAR <=> Fumarate + AICAR  (cytosol)
   Genes: pdo:PSDT_0450

23. 10-Formyltetrahydrofolate:5'-phosphoribosyl-5-amino-4-, EC 2.1.2.3
   10-Formyltetrahydrofolate + AICAR <=> FAICAR + Tetrahydrofolate  (cytosol)
   Genes: pdo:PSDT_0801

24. Phosphoribosylglycinamide Formyltransferase, EC 2.1.2.2
   10-Formyltetrahydrofolate + GAR <=> H+ + Tetrahydrofolate + N-Formyl-GAR  (cytosol)
   Genes: bbf:BBB_1281

25. Phosphoribosylformylglycinamidine Synthase, EC 6.3.5.3
   H2O + ATP + L-Glutamine + N-Formyl-GAR => ADP + Phosphate + L-Glutamate + H+ + 5'-Phosphoribosylformylglycinamidine  (cytosol)
   Genes: bla:BLA_1140

26. Phosphoribosylformylglycinamidine Cyclo-Ligase, EC 6.3.3.1
   5'-Phosphoribosylformylglycinamidine + ATP <=> ADP + Phosphate + H+ + AIR  (cytosol)
   Genes: pdo:PSDT_0607

27. 5-Amino-1-(5-Phospho-D-Ribosyl)Imidazole:Carbon-Dioxide Ligase (Adp-Forming), EC 6.3.4.18
   AIR + ATP + H2CO3 => 5-phosphoribosyl-5-carboxyaminoimidazole + ADP + Phosphate + 2 H+  (cytosol)
   Genes: bni:BANAN_02995

28. IMP 1,2-hydrolase (decyclizing), EC 2.1.2.3, 3.5.4.10
   FAICAR => H2O + IMP  (cytosol)
   Genes: pdo:PSDT_0801

29. 2'-Deoxyadenosine 5'-monophosphate phosphohydrolase, EC 3.1.3.5
   dAMP + H2O => Deoxyadenosine + Phosphate  (cytosol)
   Genes: bih:BIP78_1623 or ibu:IB211_02953c

30. Phosphoribosylaminoimidazole-Succinocarboxamide Synthetase, EC 6.3.2.6
   5'-Phosphoribosyl-4-carboxy-5-aminoimidazole + ATP + L-Aspartate => SAICAR + ADP + Phosphate + 2 H+  (cytosol)
   Genes: sij:SCIP_0905

31. Adenylate Cyclase, Nucleus, EC 4.6.1.1
   ATP => cAMP + PPi + H+  (cytosol)
   Genes: aba:Acid345_2395 or moc:BB934_28650 or age:AA314_05777 or same:SAMCFNEI73_pA0217 or bbp:BBPR_0227 or bof:FQV39_14950 or ter:Tery_3412 or rga:RGR602_CH00817 or len:LEP3755_10520 or mmes:MMSR116_21660 or sper:EW093_04335

32. Guanylate Cyclase, Nucleus, EC 4.6.1.1, 4.6.1.2
   GTP => cGMP + PPi + H+  (cytosol)
   Genes: aba:Acid345_2395 or moc:BB934_28650 or age:AA314_05777 or same:SAMCFNEI73_pA0217 or bbp:BBPR_0227 or bof:FQV39_14950 or ter:Tery_3412 or rga:RGR602_CH00817 or len:LEP3755_10520 or mmes:MMSR116_21660 or sper:EW093_04335

33. Sulfate Adenylyltransferase, EC 2.7.7.4
   APS + PPi => ATP + Sulfate  (cytosol)
   Genes: pmob:HG718_01310 or aol:S58_11700 or fer:FNB15_04195 or cdq:BOQ54_18705 or bra:BRADO1063

34. Adenylylsulfate Kinase, EC 2.7.1.25
   ATP + APS <=> 3-phosphoadenylylsulfate + ADP + H+  (cytosol)
   Genes: pmob:HG718_01310 or aol:S58_11700 or fer:FNB15_04195 or cdq:BOQ54_18705 or bra:BRADO1063

35. P1,P4-Bis(5'-nucleosyl)-tetraphosphate nucleotidohydrolase, EC 3.6.1.17
   XppppX + H2O => XTP + H+ + XMP  (cytosol)
   Genes: pyw:PYWP30_01139 or ruk:A4V00_00475

36. XTP pyrophosphohydrolase, EC 3.6.1.-, 3.6.1.19, 3.6.1.66
   XTP + H2O => PPi + 2 H+ + XMP  (cytosol)
   Genes: cst:CLOST_0588 or bsca:BBSC_2157

37. Bis(5'-Nucleosyl)-Tetraphosphatase (Asymmetrical), EC 3.6.1.17
   GppppG + H2O => GTP + H+ + GMP  (cytosol)
   Genes: pyw:PYWP30_01139 or ruk:A4V00_00475

38. 2'-Deoxyinosine-5'-triphosphate pyrophosphohydrolase, EC 3.6.1.-, 3.6.1.19
   dITP + H2O => dIMP + PPi + 2 H+  (cytosol)
   Genes: cst:CLOST_0588 or bsca:BBSC_2157

39. GTP diphosphohydrolase (diphosphate-forming), EC 3.6.1.19, 3.6.1.8
   H2O + GTP => PPi + 2 H+ + GMP  (cytosol)
   Genes: cst:CLOST_0588 or bsca:BBSC_2157

40. Inosine 5'-triphosphate pyrophosphohydrolase, EC 3.6.1.-, 3.6.1.19, 3.6.1.8
   ITP + H2O => PPi + 2 H+ + IMP  (cytosol)
   Genes: cst:CLOST_0588 or bsca:BBSC_2157

41. APS:ATP adenylyltransferase, EC 2.7.7.53
   ATP + APS => Sulfate + H+ + AppppA  (cytosol)
   Genes: bsca:BBSC_1454 or apb:SAR116_1362

42. P1,P4-Bis(5'-Adenosyl)-Tetraphosphate Adenylohydrolase, EC 3.6.1.17, 3.6.1.61
   AppppA + H2O <=> ATP + AMP + H+  (cytosol)
   Genes: pyw:PYWP30_01139 or ruk:A4V00_00475

43. ADP:ATP adenylyltransferase, EC 2.7.7.53
   ATP + ADP => Phosphate + H+ + AppppA  (cytosol)
   Genes: bsca:BBSC_1454 or apb:SAR116_1362

44. 2'-Deoxyguanosine 5'-diphosphate:oxidized-thioredoxin, EC 1.17.4.1
   GDP + trdrd <=> dGDP + H2O + trdox  (cytosol)
   Genes: bast:BAST_1383 or jpo:G7058_09485 or nim:W01_17270 or bsca:BBSC_0203

45. Dgmp Phosphotransferase, EC 2.7.4.12, 2.7.4.8
   ATP + H+ + dGMP <=> ADP + dGDP  (cytosol)
   Genes: bll:BLJ_1403

46. dATP:pyruvate O2-phosphotransferase, EC 2.7.1.40
   Phosphoenolpyruvate + H+ + dGDP <=> Pyruvate + dGTP  (cytosol)
   Genes: sij:SCIP_0545

47. GTP:pyruvate 2-O-phosphotransferase, EC 2.7.1.40
   GDP + Phosphoenolpyruvate + H+ <=> Pyruvate + GTP  (cytosol)
   Genes: sij:SCIP_0545

48. dATP:pyruvate 2-O-phosphotransferase, EC 2.7.1.40
   Phosphoenolpyruvate + H+ + dADP <=> dATP + Pyruvate  (cytosol)
   Genes: sij:SCIP_0545

49. dGTP triphosphohydrolase, EC 3.1.5.1
   dGTP + H2O <=> Triphosphate + Deoxyguanosine + H+  (cytosol)
   Genes: pdo:PSDT_0621

50. 2'-Deoxyguanosine 5'-triphosphate diphosphohydrolase, EC 3.6.1.-, 3.6.1.19
   H2O + dGTP => PPi + 2 H+ + dGMP  (cytosol)
   Genes: cst:CLOST_0588 or bsca:BBSC_2157

51. 2'-Deoxyguanosine 5'-monophosphate phosphohydrolase, EC 3.1.3.5
   dGMP + H2O => Deoxyguanosine + Phosphate  (cytosol)
   Genes: bih:BIP78_1623 or ibu:IB211_02953c

52. 2'-Deoxyadenosine 5'-diphosphate:oxidized-thioredoxin, EC 1.17.4.1
   ADP + trdrd <=> dADP + H2O + trdox  (cytosol)
   Genes: bast:BAST_1383 or jpo:G7058_09485 or nim:W01_17270 or bsca:BBSC_0203

53. Atp:Damp Phosphotransferase, EC 2.7.4.11, 2.7.4.3
   ATP + H+ + dAMP <=> ADP + dADP  (cytosol)
   Genes: bde:BDP_0452

54. 1-(5'-Phosphoribosyl)-5-Amino-4-Imidazolecarboxamide:Pyrophosphate Phosphoribosyltransferase, EC 2.4.2.7
   5-Amino-4-imidazolecarboxyamide + PRPP => AICAR + PPi + H+  (cytosol)
   Genes: syf:Synpcc7942_2454 or pdo:PSDT_0803

55. Adp-Ribose Pyrophosphatase, EC 3.6.1.-, 3.6.1.13, 3.6.1.21
   ADPribose + H2O => AMP + 2 H+ + ribose-5-phosphate  (cytosol)
   Genes: cchv:BTM20_10380

56. Adenylokinase, EC 2.7.4.3
   ATP + AMP + H+ <=> 2 ADP  (cytosol)
   Genes: bde:BDP_0452

57. Gtp Diphosphokinase, EC 2.7.6.5
   ATP + GTP <=> AMP + 2 H+ + Guanosine 5'-triphosphate,3'-diphosphate  (cytosol)
   Genes: pdo:PSDT_0717 or lai:LAC30SC_07970 or bbi:BBIF_1205 or ssg:Selsp_1574

58. Guanosine-5'-Triphosphate,3'-Diphosphate Pyrophosphatase, EC 3.6.1.11, 3.6.1.40
   Guanosine 5'-triphosphate,3'-diphosphate + H2O => Guanosine 3',5'-bis(diphosphate) + Phosphate + H+  (cytosol)
   Genes: gva:HMPREF0424_0667 or bbi:BBIF_0745

59. Guanosine-3',5'-bis(diphosphate) 3'-pyrophosphohydrolase, EC 3.1.7.2
   H2O + Guanosine 3',5'-bis(diphosphate) => PPi + GDP  (cytosol)
   Genes: bbi:BBIF_1205

60. Glutamine Ribosylpyrophosphate 5-Phosphate Amidotransferase, EC 2.4.2.14
   H2O + L-Glutamine + PRPP => PPi + L-Glutamate + H+ + 5-Phosphoribosylamine  (cytosol)
   Genes: bgx:ESN35_07780

61. Phosphoribosylglycinamide Synthetase, EC 6.3.4.13
   5-Phosphoribosylamine + ATP + Glycine => GAR + ADP + Phosphate + H+  (cytosol)
   Genes: bado:BBMN23_0561

62. 5-carboxyamino-1-(5-phospho-D-ribosyl)imidazole carboxymutase, EC 5.4.99.18
   5'-Phosphoribosyl-4-carboxy-5-aminoimidazole => H+ + 5-phosphoribosyl-5-carboxyaminoimidazole  (cytosol)
   Genes: badl:BADO_0527

Subsystem: Purine metabolism